Populus_trichocarpa_SEED_model (dengxiao01/model_contorl): Reactions with no subsystem
Organism: Populus trichocarpa
59 reactions and 52 genes.

reaction | equation | compartment | EC | gene rule | PMID
EX_cpd02701_b | S-Adenosyl-4-methylthio-2-oxobutanoate <-> | mitochondria_0 | - | - | -
EX_cpd11416_b | Biomass <-> | cytosol_0 | - | - | -
EX_cpd00205_b | K+ <-> | extracellular_0 | - | - | -
EX_cpd00048_b | Sulfate <-> | extracellular_0 | - | - | -
EX_cpd00001_b | H2O <-> | extracellular_0 | - | - | -
EX_cpd00011_b | CO2 <-> | extracellular_0 | - | - | -
EX_cpd00007_b | O2 <-> | extracellular_0 | - | - | -
EX_cpd00073_b | Urea <-> | extracellular_0 | - | - | -
EX_cpd00067_b | H+ <-> | extracellular_0 | - | - | -
EX_cpd00099_b | Cl- <-> | extracellular_0 | - | - | -
EX_cpd00075_b | Nitrite <-> | extracellular_0 | - | - | -
EX_cpd00209_b | Nitrate <-> | extracellular_0 | - | - | -
EX_cpd00009_b | Phosphate <-> | extracellular_0 | - | - | -
EX_cpd00076_b | Sucrose <-> | extracellular_0 | - | - | -
EX_cpd00013_b | NH3 <-> | extracellular_0 | - | - | -
EX_cpd00204_b | CO <-> | extracellular_0 | - | - | -
EX_cpd11632_b | hn <-> | extracellular_0 | - | - | -
L-Methionine:glyoxylate aminotransferase | Glyoxalate + L-Methionine <-> Glycine + 4-methylthio 2-oxobutyrate | cytosol_0 | 2.6.1.73 | unknown gene | -
Plant Leaf Core auto biomass | 30 H2O [cytosol_0] + 30.027 ATP [cytosol_0] + 0.0003 NAD [cytosol_0] + 0.00015 NADH [cytosol_0] + 0.0001 NADPH [cytosol_0] + 0.00013 NADP [cytosol_0] + 0.000136 CoA [cytosol_0] + 0.0001 FAD [cytosol_0] + 0.0001 Pyridoxal phosphate [cytosol_0] + 0.000543 S-Adenosyl-L-methionine [cytosol_0] + 0.13 L-Glutamate [cytosol_0] + 0.0757 Oxaloacetate [cytosol_0] + 0.15 Glycine [cytosol_0] + 0.161 L-Alanine [cytosol_0] + 0.026 GTP [cytosol_0] + 0.096 L-Lysine [cytosol_0] + 0.098 L-Aspartate [cytosol_0] + 0.0001 FMN [cytosol_0] + 0.11 L-Arginine [cytosol_0] + 0.026 CTP [cytosol_0] + 0.071 L-Glutamine [cytosol_0] + 0.1 L-Serine [cytosol_0] + 0.0001 TPP [cytosol_0] + 0.049 L-Methionine [cytosol_0] + 0.027 UTP [cytosol_0] + 0.024 L-Tryptophan [cytosol_0] + 0.074 L-Phenylalanine [cytosol_0] + 0.049 L-Tyrosine [cytosol_0] + 0.13 Glycerol-3-phosphate [cytosol_0] + 0.029 L-Cysteine [cytosol_0] + 0.0001 Tetrahydrofolate [cytosol_0] + 0.21 Cl- [cytosol_0] + 0.0001 BIOT [cytosol_0] + 0.172 L-Leucine [cytosol_0] + 0.03 dATP [cytosol_0] + 0.038 L-Histidine [cytosol_0] + 0.0001 5-10-Methylenetetrahydrofolate [cytosol_0] + 0.096 L-Proline [cytosol_0] + 0.037 L-Malate [cytosol_0] + 0.056 L-Asparagine [cytosol_0] + 0.013 Citrate [cytosol_0] + 0.127 L-Valine [cytosol_0] + 0.039 L-Lactate [cytosol_0] + 0.096 L-Threonine [cytosol_0] + 0.766 UDP-xylose [cytosol_0] + 0.0001 10-Formyltetrahydrofolate [cytosol_0] + 0.307 K+ [cytosol_0] + 0.329 Palmitate [cytosol_0] + 0.026 dGTP [cytosol_0] + 0.083 L-Isoleucine [cytosol_0] + 0.086 cis-Aconitate [cytosol_0] + 0.0001 5-Methyltetrahydrofolate [cytosol_0] + 0.0001 5-10-Methenyltetrahydrofolate [cytosol_0] + 0.026 dCTP [cytosol_0] + 0.03 TTP [cytosol_0] + 0.015 Oleate [cytosol_0] + 0.55 4-Coumarate [cytosol_0] + 0.001 Phosphopantetheine [cytosol_0] + 0.076 Ferulate [cytosol_0] + 0.011 ocdca [cytosol_0] + 0.0001 5-Formyltetrahydrofolate [cytosol_0] + 0.000975 Phytonadiol [stroma_0] + 0.0377 beta-D-Ribofuranose [cytosol_0] + 0.000155 Plastoquinol-9 [cytosol_0] + 1.59 ALPHA-D-GLUCOSE [cytosol_0] + 0.0001 2,3-dimethoxy-5-methyl-6-[(2E,6E,10E,14E,18E,22E,26E,30E)-3,7,11,15,19,23,27,31,35-nonamethylhexatriaconta-2,6,10,14,18,22,26,30,34-nonaen-1-yl]benzene-1,4-diol [cytosol_0] + 0.2271 FRUCTOSE [cytosol_0] -> 30 ADP [cytosol_0] + 30 Phosphate [cytosol_0] + 0.218 PPi [cytosol_0] + 0.766 UDP [cytosol_0] + 30 H+ [cytosol_0] + Biomass [cytosol_0] | several | - | - | -
Plant Leaf auto biomass | 30 H2O [cytosol_0] + 30.027 ATP [cytosol_0] + 0.0003 NAD [cytosol_0] + 0.00015 NADH [cytosol_0] + 0.0001 NADPH [cytosol_0] + 0.00013 NADP [cytosol_0] + 0.000136 CoA [cytosol_0] + 0.0001 FAD [cytosol_0] + 0.0001 Pyridoxal phosphate [cytosol_0] + 0.000543 S-Adenosyl-L-methionine [cytosol_0] + 0.13 L-Glutamate [cytosol_0] + 0.0757 Oxaloacetate [cytosol_0] + 0.15 Glycine [cytosol_0] + 0.161 L-Alanine [cytosol_0] + 0.026 GTP [cytosol_0] + 0.096 L-Lysine [cytosol_0] + 0.098 L-Aspartate [cytosol_0] + 0.0001 FMN [cytosol_0] + 0.11 L-Arginine [cytosol_0] + 0.026 CTP [cytosol_0] + 0.071 L-Glutamine [cytosol_0] + 0.1 L-Serine [cytosol_0] + 0.0001 TPP [cytosol_0] + 0.0066 L-Ascorbate [cytosol_0] + 0.049 L-Methionine [cytosol_0] + 0.027 UTP [cytosol_0] + 0.024 L-Tryptophan [cytosol_0] + 0.074 L-Phenylalanine [cytosol_0] + 0.049 L-Tyrosine [cytosol_0] + 0.13 Glycerol-3-phosphate [cytosol_0] + 0.029 L-Cysteine [cytosol_0] + 0.0001 Tetrahydrofolate [cytosol_0] + 0.21 Cl- [cytosol_0] + 0.0001 BIOT [cytosol_0] + 0.172 L-Leucine [cytosol_0] + 0.03 dATP [cytosol_0] + 0.038 L-Histidine [cytosol_0] + 0.0001 5-10-Methylenetetrahydrofolate [cytosol_0] + 0.096 L-Proline [cytosol_0] + 0.037 L-Malate [cytosol_0] + 0.056 L-Asparagine [cytosol_0] + 0.013 Citrate [cytosol_0] + 0.127 L-Valine [cytosol_0] + 0.039 L-Lactate [cytosol_0] + 0.096 L-Threonine [cytosol_0] + 0.766 UDP-xylose [cytosol_0] + 0.0001 10-Formyltetrahydrofolate [cytosol_0] + 0.307 K+ [cytosol_0] + 0.329 Palmitate [cytosol_0] + 0.026 dGTP [cytosol_0] + 0.083 L-Isoleucine [cytosol_0] + 0.086 cis-Aconitate [cytosol_0] + 0.0001 5-Methyltetrahydrofolate [cytosol_0] + 0.0001 5-10-Methenyltetrahydrofolate [cytosol_0] + 0.026 dCTP [cytosol_0] + 0.03 TTP [cytosol_0] + 0.015 Oleate [cytosol_0] + 0.55 4-Coumarate [cytosol_0] + 0.001 Phosphopantetheine [cytosol_0] + 0.076 Ferulate [cytosol_0] + 0.011 ocdca [cytosol_0] + 0.0026 beta-Carotene [cytosol_0] + 0.00033 Vitamin E [cytosol_0] + 0.0001 5-Formyltetrahydrofolate [cytosol_0] + 0.000975 Phytonadiol [stroma_0] + 0.0377 beta-D-Ribofuranose [cytosol_0] + 0.000155 Plastoquinol-9 [cytosol_0] + 1.59 ALPHA-D-GLUCOSE [cytosol_0] + 0.0001 2,3-dimethoxy-5-methyl-6-[(2E,6E,10E,14E,18E,22E,26E,30E)-3,7,11,15,19,23,27,31,35-nonamethylhexatriaconta-2,6,10,14,18,22,26,30,34-nonaen-1-yl]benzene-1,4-diol [cytosol_0] + 0.2271 FRUCTOSE [cytosol_0] -> 30 ADP [cytosol_0] + 30 Phosphate [cytosol_0] + 0.218 PPi [cytosol_0] + 0.766 UDP [cytosol_0] + 30 H+ [cytosol_0] + Biomass [cytosol_0] | several | - | - | -
R15-RXN | Pyruvate + L-Methionine <-> L-Alanine + 4-methylthio 2-oxobutyrate | cytosol_0 | 2.6.1.88 | unknown gene | -
UDPglucose:pyridoxine 5'-O-beta-D-glucosyltransferase | UDP-glucose + Pyridoxol <-> UDP + 5'-O-beta-D-Glucosylpyridoxine | cytosol_0 | 2.4.1.160 | unknown gene | -
PPTT | Isopentenyldiphosphate + pendp -> PPi + H+ + all-trans-Hexaprenyl diphosphate | stroma_0 | 2.5.1.-, 2.5.1.33 | Potri.010G138800.1 or Potri.001G380500.1 | -
trans-hexaprenyltranstransferase | Isopentenyldiphosphate + all-trans-Hexaprenyl diphosphate -> PPi + H+ + all-trans-Heptaprenyl diphosphate | stroma_0 | 2.5.1.-, 2.5.1.30 | Potri.010G138800.1 or Potri.001G380500.1 | -
OPPSYN-RXN | Isopentenyldiphosphate + all-trans-Heptaprenyl diphosphate -> PPi + H+ + (2E,6E,10E,14E,18E,22E,26E)-3,7,11,15,19,23,27,31-octamethyldotriaconta-2,6,10,14,18,22,26,30-octaen-1-yl diphosphate | stroma_0 | 2.5.1.- | Potri.010G138800.1 or Potri.001G380500.1 | -
(E)-octaprenyl-diphosphate:isopentenyl-diphosphate | Isopentenyldiphosphate + (2E,6E,10E,14E,18E,22E,26E)-3,7,11,15,19,23,27,31-octamethyldotriaconta-2,6,10,14,18,22,26,30-octaen-1-yl diphosphate -> PPi + H+ + Solanesyl diphosphate | stroma_0 | 2.5.1.-, 2.5.1.84, 2.5.1.85 | Potri.010G138800.1 or Potri.001G380500.1 | -
(E)-nonaprenyl-diphosphate:isopentenyl-diphosphatenonaprenyltranstransferase | Isopentenyldiphosphate + Solanesyl diphosphate -> PPi + H+ + all trans Decaprenyl diphosphate | stroma_0 | 2.5.1.- | Potri.010G138800.1 or Potri.001G380500.1 | -
PPTT | Isopentenyldiphosphate + pendp -> PPi + H+ + all-trans-Hexaprenyl diphosphate | mitochondria_0 | 2.5.1.-, 2.5.1.33 | Potri.010G138800.1 or Potri.001G380500.1 | -
trans-hexaprenyltranstransferase | Isopentenyldiphosphate + all-trans-Hexaprenyl diphosphate -> PPi + H+ + all-trans-Heptaprenyl diphosphate | mitochondria_0 | 2.5.1.-, 2.5.1.30 | Potri.010G138800.1 or Potri.001G380500.1 | -
OPPSYN-RXN | Isopentenyldiphosphate + all-trans-Heptaprenyl diphosphate -> PPi + H+ + (2E,6E,10E,14E,18E,22E,26E)-3,7,11,15,19,23,27,31-octamethyldotriaconta-2,6,10,14,18,22,26,30-octaen-1-yl diphosphate | mitochondria_0 | 2.5.1.- | Potri.010G138800.1 or Potri.001G380500.1 | -
(E)-octaprenyl-diphosphate:isopentenyl-diphosphate | Isopentenyldiphosphate + (2E,6E,10E,14E,18E,22E,26E)-3,7,11,15,19,23,27,31-octamethyldotriaconta-2,6,10,14,18,22,26,30-octaen-1-yl diphosphate -> PPi + H+ + Solanesyl diphosphate | mitochondria_0 | 2.5.1.-, 2.5.1.84, 2.5.1.85 | Potri.010G138800.1 or Potri.001G380500.1 | -
(E)-nonaprenyl-diphosphate:isopentenyl-diphosphatenonaprenyltranstransferase | Isopentenyldiphosphate + Solanesyl diphosphate -> PPi + H+ + all trans Decaprenyl diphosphate | mitochondria_0 | 2.5.1.- | Potri.010G138800.1 or Potri.001G380500.1 | -
PPTT | Isopentenyldiphosphate + pendp -> PPi + H+ + all-trans-Hexaprenyl diphosphate | endoplasmic_Reticulum_0 | 2.5.1.-, 2.5.1.33 | Potri.010G138800.1 or Potri.001G380500.1 | -
trans-hexaprenyltranstransferase | Isopentenyldiphosphate + all-trans-Hexaprenyl diphosphate -> PPi + H+ + all-trans-Heptaprenyl diphosphate | endoplasmic_Reticulum_0 | 2.5.1.-, 2.5.1.30 | Potri.010G138800.1 or Potri.001G380500.1 | -
OPPSYN-RXN | Isopentenyldiphosphate + all-trans-Heptaprenyl diphosphate -> PPi + H+ + (2E,6E,10E,14E,18E,22E,26E)-3,7,11,15,19,23,27,31-octamethyldotriaconta-2,6,10,14,18,22,26,30-octaen-1-yl diphosphate | endoplasmic_Reticulum_0 | 2.5.1.- | Potri.010G138800.1 or Potri.001G380500.1 | -
(E)-octaprenyl-diphosphate:isopentenyl-diphosphate | Isopentenyldiphosphate + (2E,6E,10E,14E,18E,22E,26E)-3,7,11,15,19,23,27,31-octamethyldotriaconta-2,6,10,14,18,22,26,30-octaen-1-yl diphosphate -> PPi + H+ + Solanesyl diphosphate | endoplasmic_Reticulum_0 | 2.5.1.-, 2.5.1.84, 2.5.1.85 | Potri.010G138800.1 or Potri.001G380500.1 | -
(E)-nonaprenyl-diphosphate:isopentenyl-diphosphatenonaprenyltranstransferase | Isopentenyldiphosphate + Solanesyl diphosphate -> PPi + H+ + all trans Decaprenyl diphosphate | endoplasmic_Reticulum_0 | 2.5.1.- | Potri.010G138800.1 or Potri.001G380500.1 | -
Hypothetical enzyme | 2 H2O + 2 H+ + 3 Malonyl-CoA -> 2 O2 + 2 CoA + 2 CO2 + Pimeloyl-CoA | cytosol_0 | - | unknown gene | -
15-tetracosenoate-CoA ligase | ATP + CoA + Nervonic acid -> PPi + AMP + Nervonoyl-CoA | stroma_0 | 6.2.1.3 | Potri.002G192400.1 or Potri.002G084100.1 or Potri.005G177500.1 or Potri.001G091900.1 or Potri.009G109900.1 or Potri.013G021300.1 or Potri.014G169600.1 or Potri.003G139700.1 or Potri.010G090200.1 | -
15-tetracosenoate-CoA ligase | ATP + CoA + Nervonic acid -> PPi + AMP + Nervonoyl-CoA | endoplasmic_Reticulum_0 | 6.2.1.3 | Potri.002G192400.1 or Potri.002G084100.1 or Potri.005G177500.1 or Potri.001G091900.1 or Potri.009G109900.1 or Potri.013G021300.1 or Potri.014G169600.1 or Potri.003G139700.1 or Potri.010G090200.1 | -
15-tetracosenoate-CoA ligase | ATP + CoA + Nervonic acid -> PPi + AMP + Nervonoyl-CoA | peroxisome_0 | 6.2.1.3 | Potri.002G192400.1 or Potri.002G084100.1 or Potri.005G177500.1 or Potri.001G091900.1 or Potri.009G109900.1 or Potri.013G021300.1 or Potri.014G169600.1 or Potri.003G139700.1 or Potri.010G090200.1 | -
PROLINE MULTIc | ATP + NADPH + L-Glutamate + H+ <-> NADP + ADP + Phosphate + L-Glutamate5-semialdehyde | cytosol_0 | - | Potri.008G060200.1 | -
PROLINE MULTIc d0 | ATP + NADPH + L-Glutamate + H+ <-> NADP + ADP + Phosphate + L-Glutamate5-semialdehyde | stroma_0 | - | Potri.008G060200.1 | -
2-(alpha-hydroxyethyl)-TPP:[dihydrolipoyllysine-residue acetyltransferase]-lipoyllysine acetyltransferase | 2-Hydroxyethyl-ThPP + Pyruvate-dehydrogenase-lipoate -> TPP + Pyruvate-dehydrogenase-acetylDHlipoyl | stroma_0 | 1.2.4.1 | (Potri.010G038400.1 or Potri.002G179500.1 or Potri.008G192500.1) or (Potri.004G129800.1 or Potri.001G061400.1 or Potri.017G076500.1) | -
2-(alpha-hydroxyethyl)-TPP:[dihydrolipoyllysine-residue acetyltransferase]-lipoyllysine acetyltransferase | 2-Hydroxyethyl-ThPP + Pyruvate-dehydrogenase-lipoate -> TPP + Pyruvate-dehydrogenase-acetylDHlipoyl | mitochondria_0 | 1.2.4.1 | (Potri.010G038400.1 or Potri.002G179500.1 or Potri.008G192500.1) or (Potri.004G129800.1 or Potri.001G061400.1 or Potri.017G076500.1) | -
UDP-glucose:4-aminobenzoate acylglucosyltransferase | UDP-glucose + H+ + ABEE <-> UDP + p-PAPA-Glc | cytosol_0 | - | unknown gene | -
RXN-7614 | ATP + CoA + Succinylbenzoate <-> ADP + Phosphate + Succinylbenzoyl-CoA | stroma_0 | 6.2.1.26 | unknown gene | -
RXN-7614 | ATP + CoA + Succinylbenzoate <-> ADP + Phosphate + Succinylbenzoyl-CoA | peroxisome_0 | 6.2.1.26 | unknown gene | -
plastocyanin ferredoxin oxidoreductase light dependent d0 | hn + Oxidized-ferredoxins + Plastocyanin-Reduced -> Oxidized-Plastocyanins + Reduced-ferredoxins | stroma_0 | 1.97.1.12 | (Potri.003G065200.1 or Potri.013G141800.1 or Potri.019G028100.1 or Potri.016G089700.1 or Potri.T007600.1) or Potri.003G065100.1 or Potri.T058800.1 or Potri.T027100.1 or (Potri.008G151600.1 or Potri.010G089400.1) or Potri.003G148900.1 or (Potri.011G168700.1 or Potri.001G471900.1) or (Potri.005G063300.1 or Potri.007G105900.1) or (Potri.004G199400.1 or Potri.009G160800.1) or (Potri.014G106400.1 or Potri.002G180400.1) or Potri.003G052500.1 or (Potri.006G254200.1 or Potri.018G027600.1) or (Potri.002G239700.1 or Potri.014G175600.1) | -
ATPReduct | ATP + 2 H+ + Red-Thioredoxin -> H2O + dATP + Ox-Thioredoxin | cytosol_0 | - | (Potri.005G087300.1 or Potri.005G194900.1 or Potri.007G076700.1) or (Potri.008G201500.1 or Potri.001G329700.1 or Potri.017G063900.1) | -
GTPReduct | GTP + 2 H+ + Red-Thioredoxin -> H2O + dGTP + Ox-Thioredoxin | cytosol_0 | - | (Potri.005G087300.1 or Potri.005G194900.1 or Potri.007G076700.1) or (Potri.008G201500.1 or Potri.001G329700.1 or Potri.017G063900.1) | -
CTPReduct | CTP + 2 H+ + Red-Thioredoxin -> H2O + dCTP + Ox-Thioredoxin | cytosol_0 | - | (Potri.005G087300.1 or Potri.005G194900.1 or Potri.007G076700.1) or (Potri.008G201500.1 or Potri.001G329700.1 or Potri.017G063900.1) | -
UTPReduct | UTP + 2 H+ + Red-Thioredoxin -> H2O + dUTP + Ox-Thioredoxin | cytosol_0 | - | (Potri.005G087300.1 or Potri.005G194900.1 or Potri.007G076700.1) or (Potri.008G201500.1 or Potri.001G329700.1 or Potri.017G063900.1) | -
5 deoxyribose 1 phosphate isomerase | H+ + 5-Deoxyribose-1-phosphate <-> 5 deoxy D ribulose 1 phosphate | cytosol_0 | - | unknown gene | -
5 deoxyribulose 1 phosphate aldolase | 5 deoxy D ribulose 1 phosphate <-> 2 H+ + Acetaldehyde + Glycerone-phosphate | cytosol_0 | - | unknown gene | -
RXN-6884 | O2 + 4 H+ + Reduced Ferroproteins -> 2 H2O + Oxidized Ferroproteins | cytosol_0 | 1.-.-.- | Potri.015G019800.1 or Potri.003G103900.1 or Potri.012G001600.1 or Potri.012G001500.1 | -
RXN-6883 | Ubiquinol-8 + Oxidized Ferroproteins <-> 2 H+ + Ubiquinone-8 + Reduced Ferroproteins | cytosol_0 | - | Potri.015G019800.1 or Potri.003G103900.1 or Potri.012G001600.1 or Potri.012G001500.1 | -
RXN-6884 | O2 + 4 H+ + Reduced Ferroproteins m0 -> 2 H2O + Oxidized Ferroproteins m0 | mitochondria_0 | 1.-.-.- | Potri.015G019800.1 or Potri.003G103900.1 or Potri.012G001600.1 or Potri.012G001500.1 | -
RXN-6883 | Ubiquinol-8 + Oxidized Ferroproteins m0 <-> 2 H+ + Ubiquinone-8 + Reduced Ferroproteins m0 | mitochondria_0 | - | Potri.015G019800.1 or Potri.003G103900.1 or Potri.012G001600.1 or Potri.012G001500.1 | -